One subsystem of lane122s000531_bin.1.o (franciscozorrilla/soil_auxo), a genome-scale metabolic model of an organism or community that the file does not name: 4 reactions and 1 gene.
The model file names no subsystems; reactions are grouped by the subsystem or pathway that their identifiers have in BiGG, VMH, KEGG or MetaCyc, so a group may be only a fragment of its pathway.

1. Adenylate kinase (d form)
   DAMP + DATP ⇌ 2 DADP  (cytosol)
   Genes: k141_21_flag_0_multi_171_8380_len_25481_18
   MetaNetX MNXR95454

2. ADPglucose diphosphatase, EC 3.6.1.13, 3.6.1.21, 3.6.1.9
   ADPglucose + H2O → AMP + D-Glucose 1-phosphate + 2 H+  (cytosol)
   KEGG R00951; MetaNetX MNXR95478

3. Adenylate kinase
   CMP + CTP ⇌ 2 CDP  (cytosol)
   Genes: k141_21_flag_0_multi_171_8380_len_25481_18
   MetaNetX MNXR96876

4. Adenylate kinase
   CTP + DCMP ⇌ CDP + DCDP  (cytosol)
   Genes: k141_21_flag_0_multi_171_8380_len_25481_18
   MetaNetX MNXR97054

Subsystem: Nucleotides